Leptolyngbya_sp.O-77 (paromita98/RECONSTRUCTION-OF-GENOME-SCALE-METABOLIC-MODEL): stearate biosynthesis II (bacteria and plants)
Organism: an organism or community that the file does not name
96 reactions and 9 genes.

1. Butanoate:CoA ligase (AMP-forming) (rxn00873_c0), EC 6.2.1.2, 6.2.1.3
   ATP + CoA + Butyrate -> PPi + H+ + AMP + Butyryl-CoA  (cytosol)
   Genes: NZ_AP017367_1_2399742_2401505

2. Palmitate:CoA ligase (AMP-forming) (rxn00947_c0), EC 6.2.1.2, 6.2.1.3
   ATP + CoA + Palmitate -> PPi + H+ + AMP + Palmitoyl-CoA  (cytosol)
   Genes: NZ_AP017367_1_2399742_2401505

3. FACOAL140(ISO) (rxn05247_c0), EC 6.2.1.2, 6.2.1.3
   ATP + CoA + fa1 -> PPi + AMP + fa1coa  (cytosol)
   Genes: NZ_AP017367_1_2399742_2401505

4. FACOAL150(anteiso) (rxn05248_c0), EC 6.2.1.2, 6.2.1.3
   ATP + CoA + fa4 -> PPi + AMP + fa4coa  (cytosol)
   Genes: NZ_AP017367_1_2399742_2401505

5. FACOAL150(ISO) (rxn05249_c0), EC 6.2.1.2, 6.2.1.3
   ATP + CoA + fa3 -> PPi + AMP + fa3coa  (cytosol)
   Genes: NZ_AP017367_1_2399742_2401505

6. FACOAL160(ISO) (rxn05250_c0), EC 6.2.1.2, 6.2.1.3
   ATP + CoA + fa6 -> PPi + AMP + fa6coa  (cytosol)
   Genes: NZ_AP017367_1_2399742_2401505

7. FACOAL170(anteiso) (rxn05251_c0), EC 6.2.1.2, 6.2.1.3
   ATP + CoA + fa12 -> PPi + AMP + fa12coa  (cytosol)
   Genes: NZ_AP017367_1_2399742_2401505

8. FACOAL170(ISO) (rxn05252_c0), EC 6.2.1.2, 6.2.1.3
   ATP + CoA + fa11 -> PPi + AMP + fa11coa  (cytosol)
   Genes: NZ_AP017367_1_2399742_2401505

9. Dodecanoyl-[acyl-carrier protein]:malonyl-CoA C-acyltransferase(decarboxylating, oxoacyl- and enoyl-reducing) (rxn05324_c0), EC 1.3.1.9
   H+ + NADH + (2E)-Dodecenoyl-[acp] -> NAD + Dodecanoyl-ACP  (cytosol)
   Genes: NZ_AP017367_1_1185287_1186063 or NZ_AP017367_1_648663_650432

10. dodecanoyl-[acyl-carrier-protein]:malonyl-[acyl-carrier-protein] C-acyltransferase (decarboxylating) (rxn05345_c0), EC 2.3.1.179, 2.3.1.41
   H+ + Dodecanoyl-ACP + Malonyl-acyl-carrierprotein- -> CO2 + 3-oxotetradecanoyl-acp + ACP  (cytosol)
   Genes: NZ_AP017367_1_3902520_3903743 or NZ_AP017367_1_648663_650432 or NZ_AP017367_1_808403_807441

11. (3R)-3-Hydroxytetradecanoyl-[acyl-carrier-protein]:NADP+ oxidoreductase (rxn05342_c0), EC 1.1.1.100
   NADP + HMA <-> H+ + NADPH + 3-oxotetradecanoyl-acp  (cytosol)
   Genes: NZ_AP017367_1_3282122_3281394 or NZ_AP017367_1_648663_650432

12. Dodecanoyl-[acyl-carrier-protein] hydrolase (rxn06556_c0), EC 3.1.2.21
   H2O + Dodecanoyl-ACP -> H+ + ACP + ddca  (cytosol)
   Genes: NZ_AP017367_1_1132494_1134830 or NZ_AP017367_1_3479093_3476793

13. acyl-coenzyme A ligase (rxn09452_c0), EC 6.2.1.2, 6.2.1.3
   ATP + CoA + ddca -> PPi + H+ + AMP + Lauroyl-CoA  (cytosol)
   Genes: NZ_AP017367_1_2399742_2401505

14. (3R)-3-Hydroxybutanoyl-[acyl-carrier-protein] hydro-lyase (rxn05329_c0), EC 4.2.1.59, 4.2.1.58, 4.2.1.60, 4.2.1.61
   (R)-3-Hydroxybutanoyl-[acyl-carrier protein] -> H2O + But-2-enoyl-[acyl-carrier protein]  (cytosol)
   Genes: NZ_AP017367_1_259765_259325

15. Butyryl-[acyl-carrier protein]:malonyl-CoA C-acyltransferase(decarboxylating, oxoacyl- and enoyl-reducing) (rxn05322_c0), EC 1.3.1.9
   H+ + NADH + But-2-enoyl-[acyl-carrier protein] -> NAD + Butyryl-ACP  (cytosol)
   Genes: NZ_AP017367_1_1185287_1186063 or NZ_AP017367_1_648663_650432

16. butyryl-[acyl-carrier protein]:malonyl-[acyl-carrier-protein] C-acyltransferase (decarboxylating) (rxn05346_c0), EC 2.3.1.179, 2.3.1.41
   H+ + Butyryl-ACP + Malonyl-acyl-carrierprotein- -> CO2 + 3-Oxohexanoyl-[acp] + ACP  (cytosol)
   Genes: NZ_AP017367_1_3902520_3903743 or NZ_AP017367_1_648663_650432 or NZ_AP017367_1_808403_807441

17. (3R)-3-Hydroxyhexanoyl-[acyl-carrier-protein]:NADP+ oxidoreductase (rxn05337_c0), EC 1.1.1.100
   NADP + D-3-Hydroxyhexanoyl-[acp] <-> H+ + NADPH + 3-Oxohexanoyl-[acp]  (cytosol)
   Genes: NZ_AP017367_1_3282122_3281394 or NZ_AP017367_1_648663_650432

18. 3-hydroxyacyl-[acyl-carrier-protein] dehydratase (n-C4:0) (rxn07981_c0), EC 4.2.1.59, 4.2.1.58, 4.2.1.60, 4.2.1.61
   (R)-3-Hydroxyacyl-[acyl-carrier protein] <-> H2O + But-2-enoyl-[acyl-carrier protein]  (cytosol)
   Genes: NZ_AP017367_1_259765_259325

19. (3R)-3-Hydroxybutanoyl-[acyl-carrier-protein] hydro-lyase (rxn05330_c0), EC 2.3.1.86
   D-3-Hydroxyhexanoyl-[acp] <-> H2O + (2E)-Hexenoyl-[acp]  (cytosol)
   Genes: NZ_AP017367_1_259765_259325 or NZ_AP017367_1_648663_650432

20. Hexanoyl-[acyl-carrier protein]:malonyl-CoA C-acyltransferase(decarboxylating, oxoacyl- and enoyl-reducing) (rxn05326_c0), EC 1.3.1.9
   H+ + NADH + (2E)-Hexenoyl-[acp] -> NAD + Hexanoyl-ACP  (cytosol)
   Genes: NZ_AP017367_1_1185287_1186063 or NZ_AP017367_1_648663_650432

21. hexanoyl-[acyl-carrier protein]:malonyl-[acyl-carrier-protein] C-acyltransferase (decarboxylating) (rxn05350_c0), EC 2.3.1.179, 2.3.1.41
   H+ + Hexanoyl-ACP + Malonyl-acyl-carrierprotein- -> CO2 + 3-oxooctanoyl-acp + ACP  (cytosol)
   Genes: NZ_AP017367_1_3902520_3903743 or NZ_AP017367_1_648663_650432 or NZ_AP017367_1_808403_807441

22. (3R)-3-Hydroxyoctanoyl-[acyl-carrier-protein]:NADP+ oxidoreductase (rxn05341_c0), EC 1.1.1.100
   NADP + (R)-3-Hydroxyoctanoyl-[acyl-carrier protein] <-> H+ + NADPH + 3-oxooctanoyl-acp  (cytosol)
   Genes: NZ_AP017367_1_3282122_3281394 or NZ_AP017367_1_648663_650432

23. (3R)-3-Hydroxypalmitoyl-[acyl-carrier-protein] hydro-lyase (rxn05332_c0), EC 2.3.1.86
   R-3-hydroxypalmitoyl-acyl-carrierprotein- <-> H2O + (2E)-Hexadecenoyl-[acp]  (cytosol)
   Genes: NZ_AP017367_1_259765_259325 or NZ_AP017367_1_648663_650432

24. Hexadecanoyl-[acyl-carrier protein]:malonyl-CoA C-acyltransferase(decarboxylating, oxoacyl- and enoyl-reducing) (rxn05328_c0), EC 1.3.1.9
   H+ + NADH + (2E)-Hexadecenoyl-[acp] -> NAD + hexadecanoyl-acp  (cytosol)
   Genes: NZ_AP017367_1_1185287_1186063 or NZ_AP017367_1_648663_650432

25. trans hexadecenoyl-[acp] reductase (rxn08392_c0), EC 1.3.1.9
   H+ + NADH + (2E)-Hexadecenoyl-[acp] -> NAD + Palmitoyl-ACP  (cytosol)
   Genes: NZ_AP017367_1_1185287_1186063

26. 3-oxoacyl-[acyl-carrier-protein] synthase (n-C18:0) (rxn08001_c0), EC 2.3.1.179, 2.3.1.41
   H+ + Malonyl-acyl-carrierprotein- + Palmitoyl-ACP -> CO2 + ACP + 3-Oxooctadecanoyl-[acyl-carrier protein]  (cytosol)
   Genes: NZ_AP017367_1_3902520_3903743

27. 3-oxoacyl-[acyl-carrier-protein] reductase (n-C18:0) (rxn07992_c0), EC 1.1.1.100
   H+ + NADPH + 3-Oxooctadecanoyl-[acyl-carrier protein] <-> NADP + R-3-Hydroxyoctadecanoyl-acyl-carrierprotein-  (cytosol)
   Genes: NZ_AP017367_1_3282122_3281394

28. 3-hydroxyacyl-[acyl-carrier-protein] dehydratase (n-C18:0) (rxn07979_c0), EC 4.2.1.59, 4.2.1.58, 4.2.1.60, 4.2.1.61
   R-3-Hydroxyoctadecanoyl-acyl-carrierprotein- -> H2O + trans-octadec-2-enoyl-[acyl-carrier protein]  (cytosol)
   Genes: NZ_AP017367_1_259765_259325

29. (3R)-3-Hydroxybutanoyl-[acyl-carrier-protein] hydro-lyase (rxn05334_c0), EC 2.3.1.86
   (R)-3-Hydroxyoctanoyl-[acyl-carrier protein] -> H2O + (2E)-Octenoyl-[acp]  (cytosol)
   Genes: NZ_AP017367_1_259765_259325 or NZ_AP017367_1_648663_650432

30. Octanoyl-[acyl-carrier protein]:malonyl-CoA C-acyltransferase(decarboxylating, oxoacyl- and enoyl-reducing) (rxn05325_c0), EC 1.3.1.9
   H+ + NADH + (2E)-Octenoyl-[acp] -> NAD + Octanoyl-ACP  (cytosol)
   Genes: NZ_AP017367_1_1185287_1186063 or NZ_AP017367_1_648663_650432

31. Octanoyl-[acyl-carrier protein]:malonyl-[acyl-carrier-protein] C-acyltransferase (decarboxylating) (rxn05343_c0), EC 2.3.1.179, 2.3.1.41
   H+ + Octanoyl-ACP + Malonyl-acyl-carrierprotein- -> CO2 + 3-oxodecanoyl-acp + ACP  (cytosol)
   Genes: NZ_AP017367_1_3902520_3903743 or NZ_AP017367_1_648663_650432 or NZ_AP017367_1_808403_807441

32. (3R)-3-Hydroxydecanoyl-[acyl-carrier-protein]:NADP+ oxidoreductase (rxn05338_c0), EC 1.1.1.100
   H+ + NADPH + 3-oxodecanoyl-acp -> NADP + (R)-3-Hydroxydecanoyl-[acyl-carrier protein]  (cytosol)
   Genes: NZ_AP017367_1_3282122_3281394 or NZ_AP017367_1_648663_650432

33. (3R)-3-Hydroxybutanoyl-[acyl-carrier-protein] hydro-lyase (rxn05333_c0), EC 2.3.1.86
   (R)-3-Hydroxydecanoyl-[acyl-carrier protein] <-> H2O + (2E)-Decenoyl-[acp]  (cytosol)
   Genes: NZ_AP017367_1_259765_259325 or NZ_AP017367_1_648663_650432

34. Decanoyl-[acyl-carrier protein]:malonyl-CoA C-acyltransferase(decarboxylating, oxoacyl- and enoyl-reducing) (rxn05327_c0), EC 1.3.1.9
   H+ + NADH + (2E)-Decenoyl-[acp] -> NAD + Decanoyl-ACP  (cytosol)
   Genes: NZ_AP017367_1_1185287_1186063 or NZ_AP017367_1_648663_650432

35. Decanoyl-[acyl-carrier protein]:malonyl-[acyl-carrier-protein] C-acyltransferase (decarboxylating) (rxn05348_c0), EC 2.3.1.179, 2.3.1.41
   H+ + Decanoyl-ACP + Malonyl-acyl-carrierprotein- -> CO2 + 3-oxododecanoyl-acp + ACP  (cytosol)
   Genes: NZ_AP017367_1_3902520_3903743 or NZ_AP017367_1_648663_650432 or NZ_AP017367_1_808403_807441

36. (3R)-3-Hydroxydodecanoyl-[acyl-carrier-protein]:NADP+ oxidoreductase (rxn05340_c0), EC 1.1.1.100
   NADP + D-3-Hydroxydodecanoyl-[acp] <-> H+ + NADPH + 3-oxododecanoyl-acp  (cytosol)
   Genes: NZ_AP017367_1_3282122_3281394 or NZ_AP017367_1_648663_650432

37. fatty-acyl-ACP hydrolase (rxn08433_c0), EC 3.1.2.14
   H2O + Decanoyl-ACP -> H+ + ACP + Decanoate  (cytosol)

38. fatty-acid--CoA ligase (decanoate), peroxisomal (rxn09453_c0), EC 6.2.1.2, 6.2.1.3
   ATP + CoA + Decanoate -> PPi + H+ + AMP + Decanoyl-CoA  (cytosol)
   Genes: NZ_AP017367_1_2399742_2401505

39. fatty-acyl-ACP hydrolase (rxn08438_c0), EC 3.1.2.14
   H2O + Octanoyl-ACP -> H+ + ACP + octanoate  (cytosol)

40. octanoyl-CoA ligase (rxn09444_c0), EC 6.2.1.2, 6.2.1.3
   ATP + CoA + octanoate -> PPi + H+ + AMP + Octanoyl-CoA  (cytosol)
   Genes: NZ_AP017367_1_2399742_2401505

41. (3R)-3-Hydroxypalmitoyl-[acyl-carrier-protein] hydro-lyase (rxn05335_c0), EC 2.3.1.86
   HMA <-> H2O + (2E)-Tetradecenoyl-[acp]  (cytosol)
   Genes: NZ_AP017367_1_259765_259325 or NZ_AP017367_1_648663_650432

42. Tetradecanoyl-[acyl-carrier protein]:malonyl-CoA C-acyltransferase(decarboxylating, oxoacyl- and enoyl-reducing) (rxn05323_c0), EC 1.3.1.9
   H+ + NADH + (2E)-Tetradecenoyl-[acp] -> NAD + Myristoyl-ACP  (cytosol)
   Genes: NZ_AP017367_1_1185287_1186063 or NZ_AP017367_1_648663_650432

43. Tetradecanoyl-[acyl-carrier protein]:malonyl-[acyl-carrier-protein] C-acyltransferase (decarboxylating) (rxn05344_c0), EC 2.3.1.179, 2.3.1.41
   H+ + Myristoyl-ACP + Malonyl-acyl-carrierprotein- -> CO2 + 3-oxohexadecanoyl-acp + ACP  (cytosol)
   Genes: NZ_AP017367_1_3902520_3903743 or NZ_AP017367_1_648663_650432 or NZ_AP017367_1_808403_807441

44. (3R)-3-Hydroxypalmitoyl-[acyl-carrier-protein]:NADP+ oxidoreductase (rxn05336_c0), EC 1.1.1.100
   NADP + R-3-hydroxypalmitoyl-acyl-carrierprotein- <-> H+ + NADPH + 3-oxohexadecanoyl-acp  (cytosol)
   Genes: NZ_AP017367_1_3282122_3281394 or NZ_AP017367_1_648663_650432

45. fatty-acyl-ACP hydrolase (rxn08434_c0), EC 3.1.2.14
   H2O + Myristoyl-ACP -> H+ + ACP + Myristic acid  (cytosol)

46. acyl-coenzyme A ligase (rxn05736_c0), EC 6.2.1.2, 6.2.1.3
   ATP + CoA + Myristic acid -> PPi + H+ + AMP + Myristoyl-CoA  (cytosol)
   Genes: NZ_AP017367_1_2399742_2401505

47. (3R)-3-Hydroxybutanoyl-[acyl-carrier protein]:NADP+ oxidoreductase (rxn05339_c0), EC 1.1.1.100
   NADP + (R)-3-Hydroxybutanoyl-[acyl-carrier protein] <-> H+ + NADPH + Acetoacetyl-ACP  (cytosol)
   Genes: NZ_AP017367_1_3282122_3281394 or NZ_AP017367_1_648663_650432

48. acyl-[acyl-carrier-protein]:NAD+ oxidoreductase (rxn05994_c0), EC 1.3.1.9
   H+ + NADH + trans-2,3-Dehydroacyl-[acyl-carrier protein] -> NAD + Acyl-[acyl-carrier protein]  (cytosol)
   Genes: NZ_AP017367_1_1185287_1186063

49. (3R)-3-Hydroxypalmitoyl-[acyl-carrier protein] hydro-lyase (rxn06698_c0), EC 4.2.1.59, 4.2.1.58, 4.2.1.60, 4.2.1.61
   R-3-hydroxypalmitoyl-acyl-carrierprotein- <-> H2O + 2-Hexadecenoyl-[acyl-carrier protein]  (cytosol)
   Genes: NZ_AP017367_1_259765_259325

50. rxn07579 (rxn07579_c0), EC 1.3.1.9
   H+ + NADH + (2E)-Octadecenoyl-[acp] -> NAD + Stearoyl-[acyl-carrier protein]  (cytosol)
   Genes: NZ_AP017367_1_1185287_1186063

51. RXN-9548 (rxn34724_c0), EC 3.1.2.14
   H2O + Stearoyl-[acyl-carrier protein] -> H+ + ACP + ocdca  (cytosol)

52. acyl-coenzyme A ligase (rxn09449_c0), EC 6.2.1.2, 6.2.1.3
   ATP + CoA + ocdca -> PPi + H+ + AMP + strcoa  (cytosol)
   Genes: NZ_AP017367_1_2399742_2401505

53. 3-oxoacyl-[acyl-carrier-protein] synthase (n-C12:1) (rxn07997_c0), EC 2.3.1.179, 2.3.1.41
   H+ + Malonyl-acyl-carrierprotein- + cis-dec-3-enoyl-[acyl-carrier protein] -> CO2 + ACP + 3-oxo-cis-dodec-5-enoyl-[acyl-carrier protein]  (cytosol)
   Genes: NZ_AP017367_1_3902520_3903743

54. 3-oxoacyl-[acyl-carrier-protein] reductase (n-C12:1) (rxn07987_c0), EC 1.1.1.100
   H+ + NADPH + 3-oxo-cis-dodec-5-enoyl-[acyl-carrier protein] <-> NADP + (R)-3-hydroxy-cis-dodec-5-enoyl-[acyl-carrier protein]  (cytosol)
   Genes: NZ_AP017367_1_3282122_3281394

55. 3-hydroxyacyl-[acyl-carrier-protein] dehydratase (n-C12:1) (rxn07976_c0), EC 4.2.1.59, 4.2.1.58, 4.2.1.60, 4.2.1.61
   (R)-3-hydroxy-cis-dodec-5-enoyl-[acyl-carrier protein] -> H2O + trans-3-cis-5-dodecenoyl-[acyl-carrier protein]  (cytosol)
   Genes: NZ_AP017367_1_259765_259325

56. enoyl-[acyl-carrier-protein] reductase (NADH) (n-C12:1) (rxn08386_c0), EC 1.3.1.9
   H+ + NADH + trans-3-cis-5-dodecenoyl-[acyl-carrier protein] <-> NAD + cis-dodec-5-enoyl-[acyl-carrier protein]  (cytosol)
   Genes: NZ_AP017367_1_1185287_1186063

57. 3-oxoacyl-[acyl-carrier-protein] synthase (n-C14:1) (rxn07998_c0), EC 2.3.1.179, 2.3.1.41
   H+ + Malonyl-acyl-carrierprotein- + cis-dodec-5-enoyl-[acyl-carrier protein] -> CO2 + ACP + 3-oxo-cis-myristol-7-eoyl-[acyl-carrier protein]  (cytosol)
   Genes: NZ_AP017367_1_3902520_3903743

58. 3-oxoacyl-[acyl-carrier-protein] reductase (n-C14:1) (rxn07989_c0), EC 1.1.1.100
   H+ + NADPH + 3-oxo-cis-myristol-7-eoyl-[acyl-carrier protein] <-> NADP + (R)-3-hydroxy-cis-myristol-7-eoyl-[acyl-carrier protein]  (cytosol)
   Genes: NZ_AP017367_1_3282122_3281394

59. 3-hydroxyacyl-[acyl-carrier-protein] dehydratase (n-C14:1) (rxn07977_c0), EC 4.2.1.59, 4.2.1.58, 4.2.1.60, 4.2.1.61
   (R)-3-hydroxy-cis-myristol-7-eoyl-[acyl-carrier protein] -> H2O + trans-3-cis-7-myristoleoyl-[acyl-carrier protein]  (cytosol)
   Genes: NZ_AP017367_1_259765_259325

60. enoyl-[acyl-carrier-protein] reductase (NADH) (n-C14:1) (rxn08390_c0), EC 1.3.1.9
   H+ + NADH + trans-3-cis-7-myristoleoyl-[acyl-carrier protein] <-> NAD + Tetradecenoyl-ACP  (cytosol)
   Genes: NZ_AP017367_1_1185287_1186063

61. 3-oxoacyl-[acyl-carrier-protein] synthase (n-C16:1) (rxn08000_c0), EC 2.3.1.179, 2.3.1.41
   H+ + Malonyl-acyl-carrierprotein- + Tetradecenoyl-ACP -> CO2 + ACP + 3-oxo-cis-palm-9-eoyl-[acyl-carrier protein]  (cytosol)
   Genes: NZ_AP017367_1_3902520_3903743

62. 3-oxoacyl-[acyl-carrier-protein] reductase (n-C16:1) (rxn07991_c0), EC 1.1.1.100
   H+ + NADPH + 3-oxo-cis-palm-9-eoyl-[acyl-carrier protein] <-> NADP + (R)-3-hydroxy-cis-palm-9-eoyl-[acyl-carrier protein]  (cytosol)
   Genes: NZ_AP017367_1_3282122_3281394

63. 3-hydroxyacyl-[acyl-carrier-protein] dehydratase (n-C16:1) (rxn07978_c0), EC 4.2.1.59, 4.2.1.58, 4.2.1.60, 4.2.1.61
   (R)-3-hydroxy-cis-palm-9-eoyl-[acyl-carrier protein] -> H2O + trans-3-cis-9-palmitoleoyl-[acyl-carrier protein]  (cytosol)
   Genes: NZ_AP017367_1_259765_259325

64. enoyl-[acyl-carrier-protein] reductase (NADH) (n-C16:1) (rxn08394_c0), EC 1.3.1.9
   H+ + NADH + trans-3-cis-9-palmitoleoyl-[acyl-carrier protein] <-> NAD + Hexadecenoyl-ACP  (cytosol)
   Genes: NZ_AP017367_1_1185287_1186063

65. 3-oxoacyl-[acyl-carrier-protein] synthase (n-C18:1) (rxn08002_c0), EC 2.3.1.179, 2.3.1.41
   H+ + Malonyl-acyl-carrierprotein- + Hexadecenoyl-ACP -> CO2 + ACP + 3-oxo-cis-vacc-11-enoyl-[acyl-carrier protein]  (cytosol)
   Genes: NZ_AP017367_1_3902520_3903743

66. 3-oxoacyl-[acyl-carrier-protein] reductase (n-C18:1) (rxn07993_c0), EC 1.1.1.100
   H+ + NADPH + 3-oxo-cis-vacc-11-enoyl-[acyl-carrier protein] <-> NADP + (R)-3-hydroxy-cis-vacc-11-enoyl-[acyl-carrier protein]  (cytosol)
   Genes: NZ_AP017367_1_3282122_3281394

67. 3-hydroxyacyl-[acyl-carrier-protein] dehydratase (n-C18:1) (rxn07980_c0), EC 4.2.1.59, 4.2.1.58, 4.2.1.60, 4.2.1.61
   (R)-3-hydroxy-cis-vacc-11-enoyl-[acyl-carrier protein] -> H2O + trans-3-cis-11-vacceoyl-[acyl-carrier protein]  (cytosol)
   Genes: NZ_AP017367_1_259765_259325

68. enoyl-[acyl-carrier-protein] reductase (NADH) (n-C18:1) (rxn08398_c0), EC 1.3.1.9
   H+ + NADH + trans-3-cis-11-vacceoyl-[acyl-carrier protein] <-> NAD + Octadecenoyl-ACP  (cytosol)
   Genes: NZ_AP017367_1_1185287_1186063

69. fatty-acid-CoA ligase (decanoate transport via vectoral Co-A coupling) (rxn08448_c0), EC 6.2.1.2, 6.2.1.3
   ATP [cytosol] + CoA [cytosol] + H+ [extracellular space] + Decanoate [extracellular space] -> PPi [cytosol] + 2 H+ [cytosol] + AMP [cytosol] + Decanoyl-CoA [cytosol]
   Genes: NZ_AP017367_1_2399742_2401505

70. fatty-acid-CoA ligase (dodecanoate transport via vectoral Co-A coupling) (rxn08449_c0), EC 6.2.1.2, 6.2.1.3
   ATP [cytosol] + CoA [cytosol] + H+ [extracellular space] + ddca [extracellular space] -> PPi [cytosol] + 2 H+ [cytosol] + AMP [cytosol] + Lauroyl-CoA [cytosol]
   Genes: NZ_AP017367_1_2399742_2401505

71. fatty-acid-CoA ligase (tetradecanoate transport via vectoral Co-A coupling) (rxn08450_c0), EC 6.2.1.2, 6.2.1.3
   ATP [cytosol] + CoA [cytosol] + H+ [extracellular space] + Myristic acid [extracellular space] -> PPi [cytosol] + 2 H+ [cytosol] + AMP [cytosol] + Myristoyl-CoA [cytosol]
   Genes: NZ_AP017367_1_2399742_2401505

72. fatty-acid-CoA ligase (tetradecenoate transport via vectoral Co-A coupling) (rxn08451_c0), EC 6.2.1.2, 6.2.1.3
   ATP [cytosol] + CoA [cytosol] + H+ [extracellular space] + tetradecenoate [extracellular space] -> PPi [cytosol] + H+ [cytosol] + AMP [cytosol] + Tetradecenoyl-CoA [cytosol]
   Genes: NZ_AP017367_1_2399742_2401505

73. fatty-acid-CoA ligase (hexadecanoate transport via vectoral Co-A coupling) (rxn08452_c0), EC 6.2.1.2, 6.2.1.3
   ATP [cytosol] + CoA [cytosol] + H+ [extracellular space] + Palmitate [extracellular space] -> PPi [cytosol] + 2 H+ [cytosol] + AMP [cytosol] + Palmitoyl-CoA [cytosol]
   Genes: NZ_AP017367_1_2399742_2401505

74. fatty-acid-CoA ligase (hexadecenoate transport via vectoral Co-A coupling) (rxn08453_c0), EC 6.2.1.2, 6.2.1.3
   ATP [cytosol] + CoA [cytosol] + H+ [extracellular space] + hexadecenoate [extracellular space] -> PPi [cytosol] + H+ [cytosol] + AMP [cytosol] + Hexadecenoyl-CoA [cytosol]
   Genes: NZ_AP017367_1_2399742_2401505

75. fatty-acid-CoA ligase (octadecanoate transport via vectoral Co-A coupling) (rxn08454_c0), EC 6.2.1.2, 6.2.1.3
   ATP [cytosol] + CoA [cytosol] + H+ [extracellular space] + ocdca [extracellular space] -> PPi [cytosol] + 2 H+ [cytosol] + AMP [cytosol] + strcoa [cytosol]
   Genes: NZ_AP017367_1_2399742_2401505

76. fatty-acid-CoA ligase (octadecenoate transport via vectoral Co-A coupling) (rxn08455_c0), EC 6.2.1.2, 6.2.1.3
   ATP [cytosol] + CoA [cytosol] + H+ [extracellular space] + octadecenoate [extracellular space] -> PPi [cytosol] + H+ [cytosol] + AMP [cytosol] + Octadecenoyl-CoA [cytosol]
   Genes: NZ_AP017367_1_2399742_2401505

77. fatty-acid-CoA ligase (hexanoate transport via vectoral Co-A coupling) (rxn08456_c0), EC 6.2.1.2, 6.2.1.3
   ATP [cytosol] + CoA [cytosol] + H+ [extracellular space] + Hexanoate [extracellular space] -> PPi [cytosol] + 2 H+ [cytosol] + AMP [cytosol] + Hexanoyl-CoA [cytosol]
   Genes: NZ_AP017367_1_2399742_2401505

78. fatty-acid-CoA ligase (octanoate transport via vectoral Co-A coupling) (rxn08457_c0), EC 6.2.1.2, 6.2.1.3
   ATP [cytosol] + CoA [cytosol] + H+ [extracellular space] + octanoate [extracellular space] -> PPi [cytosol] + 2 H+ [cytosol] + AMP [cytosol] + Octanoyl-CoA [cytosol]
   Genes: NZ_AP017367_1_2399742_2401505

79. fatty-acid--CoA ligase (octadecynoate) (rxn09447_c0), EC 6.2.1.2, 6.2.1.3
   ATP + CoA + octadecynoate -> PPi + AMP + Octadecynoyl-CoA  (cytosol)
   Genes: NZ_AP017367_1_2399742_2401505

80. fatty-acyl-ACP hydrolase (rxn09456_c0), EC 3.1.2.14
   H2O + Octadecanoyl-ACP -> H+ + ACP + ocdca  (cytosol)

81. fatty-acid--CoA ligase (Iso-C16:1) (rxn10019_c0), EC 6.2.1.2, 6.2.1.3
   ATP + CoA + Fatty acid (Iso-C16:1) <-> PPi + H+ + AMP + Iso-C16:1 CoA  (cytosol)
   Genes: NZ_AP017367_1_2399742_2401505

82. fatty-acid--CoA ligase (anteiso-C17:1) (rxn10020_c0), EC 6.2.1.2, 6.2.1.3
   ATP + CoA + Fatty acid (Anteiso-C17:1) <-> PPi + H+ + AMP + Anteiso-C17:1 CoA  (cytosol)
   Genes: NZ_AP017367_1_2399742_2401505

83. fatty-acid--CoA ligase (Iso-C17:1) (rxn10021_c0), EC 6.2.1.2, 6.2.1.3
   ATP + CoA + Fatty acid (Iso-C17:1) <-> PPi + H+ + AMP + Iso-C17:1 CoA  (cytosol)
   Genes: NZ_AP017367_1_2399742_2401505

84. fatty-acid--CoA ligase (Iso-C14:0) (rxn10404_c0), EC 6.2.1.2, 6.2.1.3
   ATP + CoA + fa1 -> PPi + AMP + Iso-C14:0 CoA  (cytosol)
   Genes: NZ_AP017367_1_2399742_2401505

85. fatty-acid--CoA ligase (anteiso-C15:0) (rxn10405_c0), EC 6.2.1.2, 6.2.1.3
   ATP + CoA + fa4 -> PPi + AMP + Anteiso-C15:0 CoA  (cytosol)
   Genes: NZ_AP017367_1_2399742_2401505

86. fatty-acid--CoA ligase (Iso-C15:0) (rxn10406_c0), EC 6.2.1.2, 6.2.1.3
   ATP + CoA + fa3 -> PPi + AMP + Iso-C15:0 CoA  (cytosol)
   Genes: NZ_AP017367_1_2399742_2401505

87. fatty-acid--CoA ligase (Iso-C16:0) (rxn10407_c0), EC 6.2.1.2, 6.2.1.3
   ATP + CoA + fa6 -> PPi + AMP + Iso-C16:0 CoA  (cytosol)
   Genes: NZ_AP017367_1_2399742_2401505

88. fatty-acid--CoA ligase (Iso-C17:0) (rxn10409_c0), EC 6.2.1.2, 6.2.1.3
   ATP + CoA + fa11 -> PPi + AMP + Iso-C17:0 CoA  (cytosol)
   Genes: NZ_AP017367_1_2399742_2401505

89. acyl coa transferase (c18:1(c9)) (rxn12282_c0), EC 6.2.1.2, 6.2.1.3
   ATP + CoA + Oleate -> PPi + H+ + AMP + cis-octadec-9-enoyl-coa  (cytosol)
   Genes: NZ_AP017367_1_2399742_2401505

90. b-ketoacyl synthetase (Iso-C14:0) (rxn13667_c0), EC 2.3.1.179, 2.3.1.41
   12 H+ + 8 NADPH + 4 Malonyl-acyl-carrierprotein- + Iso-C6:0 ACP -> 4 H2O + 4 CO2 + 8 NADP + 4 ACP + Iso-C14:0 ACP  (cytosol)
   Genes: NZ_AP017367_1_3902520_3903743

91. b-ketoacyl synthetase (Iso-C15:0) (rxn13668_c0), EC 2.3.1.179, 2.3.1.41
   12 H+ + 8 NADPH + 4 Malonyl-acyl-carrierprotein- + Iso-C7:0 ACP -> 4 H2O + 4 CO2 + 8 NADP + 4 ACP + iso-C15:0 ACP  (cytosol)
   Genes: NZ_AP017367_1_3902520_3903743

92. b-ketoacyl synthetase (C15:0) (rxn13669_c0), EC 2.3.1.179, 2.3.1.41
   15 H+ + 10 NADPH + 5 Malonyl-acyl-carrierprotein- + Fatty Acid (n-C5:0 ACP) -> 5 H2O + 5 CO2 + 10 NADP + 5 ACP + pentadecanoyl-ACP (n-C15:0ACP)  (cytosol)
   Genes: NZ_AP017367_1_3902520_3903743

93. b-ketoacyl synthetase (Iso-C16:0) (rxn13671_c0), EC 2.3.1.179, 2.3.1.41
   15 H+ + 10 NADPH + 5 Malonyl-acyl-carrierprotein- + Iso-C6:0 ACP -> 5 H2O + 5 CO2 + 10 NADP + 5 ACP + Iso-C16:0 ACP  (cytosol)
   Genes: NZ_AP017367_1_3902520_3903743

94. b-ketoacyl synthetase (C17:0) (rxn13673_c0), EC 2.3.1.179, 2.3.1.41
   18 H+ + 12 NADPH + 6 Malonyl-acyl-carrierprotein- + Fatty Acid (n-C5:0 ACP) -> 6 H2O + 6 CO2 + 12 NADP + 6 ACP + heptadecanoyl-ACP (n-C17:0ACP)  (cytosol)
   Genes: NZ_AP017367_1_3902520_3903743

95. MALONYL-ACPDECARBOX-RXN (rxn27984_c0), EC 2.3.1.179, 2.3.1.41
   H+ + Malonyl-acyl-carrierprotein- -> CO2 + Acetyl-ACP  (cytosol)
   Genes: NZ_AP017367_1_3902520_3903743

96. Acyl-[acyl-carrier-protein]:malonyl-[acyl-carrier-protein] C-acyltransferase (decarboxylating) (rxn05347_c0), EC 2.3.1.179, 2.3.1.41
   H+ + Malonyl-acyl-carrierprotein- + Acetyl-ACP -> CO2 + Acetoacetyl-ACP + ACP  (cytosol)
   Genes: NZ_AP017367_1_3902520_3903743 or NZ_AP017367_1_648663_650432 or NZ_AP017367_1_808403_807441